One subsystem of iCN718 strain model 980514.3, a genome-scale metabolic model of Acinetobacter baumannii strain 980514.3: 5 reactions and 1 gene.

- DTTP C10H13N2O14P3 + D-Glucose 1-phosphate + H+ -> DTDPglucose + Diphosphate in the cytosol. Glucose-1-phosphate thymidylyltransferase (EC 2.7.7.24), no gene assigned.
- DTDPglucose -> DTDP-4-dehydro-6-deoxy-D-glucose + H2O in the cytosol. DTDPglucose 4,6-dehydratase (EC 4.2.1.46), no gene assigned.
- DTDP-4-dehydro-6-deoxy-D-glucose -> DTDP-4-dehydro-6-deoxy-L-mannose in the cytosol. DTDP-4-dehydrorhamnose 3,5-epimerase (EC 5.1.3.13), no gene assigned.
- DTDP-4-dehydro-6-deoxy-L-mannose + H+ + NADPH -> DTDP-L-rhamnose + NADP+ in the cytosol. DTDP-4-dehydrorhamnose reductase (EC 1.1.1.133), no gene assigned.
- DTDPglucose <-> Dtdp-galactose in the cytosol. UDPglucose 4-epimerase, encoded by ABAYE1562.

Subsystem: Nucleotide sugars metabolism